A3R12 (sirno/niche_expansion_data): genome-scale metabolic model of an organism or community that the file does not name
File A3R12.xml in the GitHub repository sirno/niche_expansion_data.
Description: This model was built with CarveMe version 1.2.2

The model has 2054 reactions, 1357 metabolites and 1026 genes. Metabolites by compartment: cytosol 905, periplasm 249, extracellular space 203.
The model file names no subsystems; reactions are grouped by the subsystem or pathway that their identifiers have in BiGG, VMH, KEGG or MetaCyc, so a group may be only a fragment of its pathway.

Subsystems (reactions, genes):
- Exchange and demand reactions: 199, 0
- Glycerophospholipid metabolism: 194, 20
- Transport, Inner Membrane: 182, 93
- Cofactor and Prosthetic Group Biosynthesis: 147, 139
- Cell Envelope Biosynthesis: 115, 49
- Transport: 104, 82
- Alternate Carbon Metabolism: 103, 97
- Nucleotide Salvage Pathway: 102, 80
- Transport, Outer Membrane Porin: 84, 4
- Membrane Lipid Metabolism: 61, 40
- Lipopolysaccharide Biosynthesis / Recycling: 61, 31
- Inorganic Ion Transport and Metabolism: 40, 46
- Transport, extracellular: 39, 25
- Transport, Outer Membrane: 36, 17
- Murein Recycling: 32, 19
- Arginine and proline metabolism: 31, 33
- Oxidative Phosphorylation: 30, 50
- Purine and Pyrimidine Biosynthesis: 22, 23
- Glycolysis / Gluconeogenesis: 22, 30
- Reactions with no subsystem: 22, 22
- Tyrosine, Tryptophan, and Phenylalanine Metabolism: 21, 18
- Valine, leucine, and isoleucine metabolism: 20, 21
- Methionine Metabolism: 18, 18
- Histidine metabolism: 15, 16
- Fatty acid synthesis: 14, 6
- Cysteine Metabolism: 13, 30
- Folate Metabolism: 13, 18
- Threonine and Lysine Metabolism: 13, 16
- Pentose phosphate pathway: 13, 12
- Citric Acid Cycle: 11, 19
- Nitrogen metabolism: 11, 9
- Murein Biosynthesis: 11, 6
- Pyruvate metabolism: 10, 18
- Glycine and Serine Metabolism: 10, 12
- Aromatic Compound degradation: 9, 5
- Aromatic Compounds Degradation, B Ketoadipate pathway: 8, 3
- Alanine and Aspartate Metabolism: 7, 9
- Fatty Acid Metabolism: 7, 5
- Amino acids and related molecules: 7, 3
- Valine, leucine and isoleucine degradation: 7, 3
- Glutamate metabolism: 7, 10
- Anaplerotic Reactions: 7, 9
- Tyrosine metabolism: 6, 6
- Lipids: 6, 4
- Carbohydrates and related molecules: 6, 3
- Methylglyoxal Metabolism: 6, 10
- Lysine metabolism: 6, 6
- Xylan Metabolism: 6, 2
- Amino Acid Metabolism: 5, 5
- 4 hydroxyphenylacetate catabolism: 5, 2
- NAD Metabolism: 5, 2
- Sulfur metabolism: 4, 4
- Energy Metabolism: 4, 1
- Fatty Acid Degradation: 3, 5
- Vitamins and Cofactor Biosynthesis: 3, 3
- Butanoate metabolism: 3, 1
- Glycerolipid metabolism: 3, 6
- Glycine, serine and threonine metabolism: 3, 4
- Other Amino Acid Metabolism: 3, 7
- Nucleotides: 3, 3
- Membrane bioenergetics: 3, 2
- Fatty acid activation: 3, 4
- Phosphate and sulfur: 3, 1
- Glyoxylate and dicarboxylate metabolism: 3, 4
- Glycine, serine, alanine, and threonine metabolism: 3, 2
- Glyoxylate Metabolism: 3, 2
- PHAs Metabolism: 2, 0
- Starch metabolism: 2, 1
- Alternate Carbon and Nitrogen source, Amines and Polyamines Metabolism: 2, 3
- Folate biosynthesis: 2, 1
- Riboflavin metabolism: 2, 2
- Galactose metabolism: 2, 1
- Glucan Metabolism: 2, 2
- Calvin cycle/Pentose phosphate pathway: 2, 2
- Glutathione metabolism: 2, 3
- Central Metabolism: 2, 3
- Laminarine Metabolism: 2, 2
- Propanoate metabolism: 2, 3
- Mannitol Metabolism: 2, 0
- Biomass and maintenance functions: 2, 3
- Gluconeogenesis: 2, 1
- Respiration: 2, 2
- Benzoate degradation: 1, 0
- Urea cycle and metabolism of amino groups: 1, 1
- Alternate Carbon, Butanediol Metabolism: 1, 4
- Coenzymes and prosthetic groups: 1, 1
- Stickland Reaction: 1, 1
- Redox Metabolism: 1, 3
- ATP-driven transport: 1, 2
- Starch and sucrose metabolism: 1, 1
- Cellulose Metabolism: 1, 1
- Purine metabolism: 1, 0
- UTP/CTP de novo Synthesis: 1, 0
- Phenylacetyl-CoA pathway: 1, 3
- Tetrahydrobiopterin: 1, 1
- Methane metabolism: 1, 3
- Iron uptake and metabolism: 1, 3
- Photosynthesis: 1, 1
- Glycolysis: 1, 1
- One carbon pool by folate: 1, 0
- Membrane Metabolism: 1, 0
- Glycogen Metabolism: 1, 1
- Terpenoid backbone biosynthesis: 1, 2
- Citrate cycle (TCA cycle): 1, 1
- Fatty acid elongation: 1, 2
- Respiratory chain: 1, 1
- Polyprenyl Metabolism: 1, 1
- Wood Ljungadhl Pathway: 1, 0
- Other: 1, 0
- Nitrite metabolism: 1, 1
- Arabinogalactan biosynthesis: 1, 0
- ORN transport: 1, 1
- TCA cycle: 1, 1
- Phenylalanine metabolism: 1, 3
- Homogentisate Pathway: 1, 1
- Putative Transporters: 1, 1
- Carbon fixation: 1, 0
- Pentose and glucuronate interconversions: 1, 0
- Fructose and mannose metabolism: 1, 1
- Secondary transporters: 1, 1
- Alanine, aspartate and glutamate metabolism: 1, 1
- Oxidoreduction of electron transfer metabolites: 1, 1
- SUCC transport: 1, 1
- Lipopolysaccharide biosynthesis: 1, 1
- Cofactor and Prosthetic Group Metabolism: 1, 6
- Tryptophan metabolism: 1, 1
- Nucleotides and nucleic acids: 1, 1
- Aromatic Compounds Degradation, Toluene Pathway: 1, 0

Biomass reaction Biomass reaction: 0.000215957 10-Formyltetrahydrofolate + 0.497466 L-Alanine + 0.000215957 S-Adenosyl-L-methionine + 0.286451 L-Arginine + 0.233442 L-Asparagine + 0.233442 L-Aspartate + 52.4155 ATP + 0.00504062 Calcium + 0.00504062 Chloride + 0.000557809 Coenzyme A + 9.68419e-05 Co2+ + 0.129292 CTP + 0.000686609 Cu2+ + 0.0886878 L-Cysteine + 0.0253397 DATP + 0.0261638 DCTP + 0.0261638 DGTP + 0.0253397 DTTP + 0.000215957 Flavin adenine dinucleotide oxidized + 0.00650293 Fe2+ + 0.00756142 Fe3+ + 0.254849 L-Glutamine + 0.254849 L-Glutamate + 0.59329 Glycine + 0.208303 GTP + 47.0666 H2O + 0.0917461 L-Histidine + 0.281354 L-Isoleucine + 0.189029 Potassium + 0.436303 L-Leucine + 0.332324 L-Lysine + 0.148832 L-Methionine + 0.00840103 Magnesium + 0.000215957 5,10-Methylenetetrahydrofolate + 0.000669178 Mn2+ + 9.68419e-05 Menaquinol 8 + 0.00177318 Nicotinamide adenine dinucleotide + 0.000432883 Nicotinamide adenine dinucleotide phosphate + 0.179414 L-Phenylalanine + 0.214074 L-Proline + 0.000215957 Pyridoxal 5'-phosphate + 0.000215957 Riboflavin + 0.208977 L-Serine + 0.004201 Sulfate + 0.000215957 5,6,7,8-Tetrahydrofolate + 0.000215957 Thiamine diphosphate + 0.245675 L-Threonine + 0.0550478 L-Tryptophan + 0.133541 L-Tyrosine + 0.0968419 Undecaprenyl-diphospho-N-acetylmuramoyl-(N-acetylglucosamine)-L-ala-D-glu-meso-2,6-diaminopimeloyl-D-ala-D-ala + 0.139553 UTP + 0.409798 L-Valine + 0.000330231 Zinc => 52.2462 ADP + 52.2462 H+ + 52.242 Phosphate + 0.749462 Diphosphate